SRR22360836_bin.1 (ParkinsonLab/Chicken_microbiome): UDP-N-acetylmuramoyl-pentapeptide biosynthesis II (lysine-containing)
Organism: an organism or community that the file does not name
10 reactions and 8 genes.

1. glutamate racemase (rxn00193_c0), EC 5.1.1.3
   L-Glutamate <=> D-Glutamate  (cytosol)
   Genes: k141_100109_8862_8116

2. UDP-N-acetylmuramoyl-L-alanine:D-glutamate ligase(ADP-forming) (rxn02008_c0), EC 6.3.2.9
   ATP + D-Glutamate + UDP-N-acetylmuramoyl-L-alanine => Phosphate + H+ + ADP + UDP-N-acetylmuramoyl-L-alanyl-D-glutamate  (cytosol)
   Genes: k141_26928_2696_1305

3. UDP-N-acetylmuramoyl-L-alanyl-D-glutamate:L-lysine gamma-ligase (ADP-forming) (rxn02009_c0), EC 6.3.2.7
   ATP + L-Lysine + UDP-N-acetylmuramoyl-L-alanyl-D-glutamate => Phosphate + H+ + ADP + UDP-N-acetylmuramoyl-L-alanyl-D-glutamyl-L-lysine  (cytosol)
   Genes: k141_21334_6265_4796

4. UDP-N-acetylmuramoyl-L-alanyl-D-glutamyl-L-lysine:alanyl-D-alanine ligase (ADP-forming) (rxn03140_c0), EC 6.3.2.10
   ATP + Ala-Ala + UDP-N-acetylmuramoyl-L-alanyl-D-glutamyl-L-lysine => Phosphate + H+ + ADP + UDP-N-acetylmuramoyl-L-alanyl-D-glutamyl-L-lysyl-D-alanyl-D-alanine  (cytosol)

5. Phosphoenolpyruvate:UDP-N-acetyl-D-glucosamine 1-carboxyvinyl-transferase (rxn00461_c0), EC 2.5.1.7
   UDP-N-acetylglucosamine + Phosphoenolpyruvate => Phosphate + UDP-N-acetylglucosamine enolpyruvate  (cytosol)
   Genes: k141_52005_7882_9129 or k141_82855_1533_292

6. UDP-N-acetylmuramate:NADP+ oxidoreductase (rxn02284_c0), EC 1.3.1.98, 1.1.1.158
   H+ + NADH + UDP-N-acetylglucosamine enolpyruvate => NAD + UDP-MurNAc  (cytosol)
   Genes: k141_109975_4848_3964

7. UDP-N-acetylmuramate:L-alanine ligase (ADP-forming) (rxn02286_c0), EC 6.3.2.8
   ATP + L-Alanine + UDP-MurNAc => Phosphate + H+ + ADP + UDP-N-acetylmuramoyl-L-alanine  (cytosol)
   Genes: k141_52671_3445_2078

8. UDP-N-acetylmuramate:NADP+ oxidoreductase (rxn02285_c0), EC 1.3.1.98, 1.1.1.158
   H+ + NADPH + UDP-N-acetylglucosamine enolpyruvate => NADP + UDP-MurNAc  (cytosol)
   Genes: k141_109975_4848_3964

9. D-AlanineD-Alanine ligase (ADP-forming) (rxn00851_c0), EC 6.3.2.4
   ATP + 2 D-Alanine => Phosphate + H+ + ADP + Ala-Ala  (cytosol)
   Genes: k141_105302_8602_7586

10. UDP-N-acetylmuramoyl-L-alanyl-D-glutamyl-meso-2,6-diaminoheptanedioate:D-alanyl-D-alanine ligase(ADP-forming) (rxn03164_c0), EC 6.3.2.10
   ATP + Ala-Ala + UDP-N-acetylmuramoyl-L-alanyl-D-gamma-glutamyl-meso-2-6-diaminopimelate => Phosphate + H+ + ADP + UDP-N-acetylmuramoyl-L-alanyl-D-glutamyl-6-carboxy-L-lysyl-D-alanyl- D-alanine  (cytosol)

Genes: k141_100109_8862_8116, k141_52005_7882_9129, k141_82855_1533_292, k141_105302_8602_7586, k141_26928_2696_1305, k141_21334_6265_4796, k141_109975_4848_3964, k141_52671_3445_2078